Pathway: Biosynthesis of secondary metabolites - Paenibacillus donghaensis (part 3 of 3)
KEGG pathway pdh01110
Organism: Paenibacillus donghaensis (Prokaryotes > Bacteria > Bacilli > Paenibacillus)
Genes are placed on KEGG's reference pathway by orthology. The organism may not use every step.

Further reactions:
* D-Ribulose 5-phosphate <=> D-Xylulose 5-phosphate (R01529, EC 5.1.3.1). Catalysed by ribulose-phosphate 3-epimerase: B9T62_09815.
* 2-Polyprenyl-6-methoxy-1,4-benzoquinone <=> 2-Polyprenyl-3-methyl-6-methoxy-1,4-benzoquinone. 2-Polyprenyl-6-methoxy-1,4-benzoquinone + S-Adenosyl-L-methionine <=> 2-Polyprenyl-3-methyl-6-methoxy-1,4-benzoquinone + S-Adenosyl-L-homocysteine (R08774). Catalysed by demethylmenaquinone methyltransferase / 2-methoxy-6-polyprenyl-1,4-benzoquinol methylase: B9T62_20225.
* D-Fructose 6-phosphate <=> D-Fructose 1,6-bisphosphate. ATP + D-Fructose 6-phosphate <=> ADP + D-Fructose 1,6-bisphosphate (R00756, EC 2.7.1.11). Catalysed by 6-phosphofructokinase 1: pfkA (B9T62_07485).
* D-Fructose 1,6-bisphosphate <=> Glycerone phosphate + D-Glyceraldehyde 3-phosphate (R01068, EC 4.1.2.13). Catalysed by fructose-bisphosphate aldolase, class I: B9T62_05750; fructose-bisphosphate aldolase, class II: fba (B9T62_32685).
* D-Glyceraldehyde 3-phosphate <=> Glycerone phosphate (R01015, EC 5.3.1.1). Catalysed by triosephosphate isomerase (TIM): B9T62_33020.
* D-Glyceraldehyde 3-phosphate <=> 3-Phospho-D-glyceroyl phosphate. D-Glyceraldehyde 3-phosphate + Orthophosphate + NAD+ <=> 3-Phospho-D-glyceroyl phosphate + NADH + H+ (R01061, EC 1.2.1.12). Catalysed by glyceraldehyde 3-phosphate dehydrogenase (phosphorylating): gap (B9T62_17695), gap (B9T62_33010).
* D-Glyceraldehyde 3-phosphate + D-Fructose 6-phosphate <=> D-Erythrose 4-phosphate + D-Xylulose 5-phosphate. D-Fructose 6-phosphate + D-Glyceraldehyde 3-phosphate <=> D-Erythrose 4-phosphate + D-Xylulose 5-phosphate (R01067, EC 2.2.1.1). Catalysed by transketolase: tkt (B9T62_01310), B9T62_02380, B9T62_02385.
* D-Glyceraldehyde 3-phosphate + Sedoheptulose 7-phosphate <=> D-Xylulose 5-phosphate + D-Ribose 5-phosphate. Sedoheptulose 7-phosphate + D-Glyceraldehyde 3-phosphate <=> D-Ribose 5-phosphate + D-Xylulose 5-phosphate (R01641, EC 2.2.1.1). Catalysed by transketolase: tkt, B9T62_02380, B9T62_02385.
* D-Ribose 5-phosphate <=> 5-Phospho-alpha-D-ribose 1-diphosphate. ATP + D-Ribose 5-phosphate <=> AMP + 5-Phospho-alpha-D-ribose 1-diphosphate (R01049, EC 2.7.6.1). Catalysed by ribose-phosphate pyrophosphokinase: B9T62_32315, B9T62_32900.
* D-Ribose 5-phosphate <=> D-Ribulose 5-phosphate (R01056, EC 5.3.1.6). Catalysed by ribose 5-phosphate isomerase A: B9T62_10065.
* D-Glyceraldehyde 3-phosphate + Sedoheptulose 7-phosphate <=> D-Erythrose 4-phosphate + D-Fructose 6-phosphate. Sedoheptulose 7-phosphate + D-Glyceraldehyde 3-phosphate <=> D-Erythrose 4-phosphate + D-Fructose 6-phosphate (R08575, EC 2.2.1.2). Catalysed by transaldolase: fsa (B9T62_02340), fsa (B9T62_10050).
* D-Fructose 6-phosphate <=> D-Fructose 1,6-bisphosphate. D-Fructose 1,6-bisphosphate + H2O <=> D-Fructose 6-phosphate + Orthophosphate (R00762, EC 3.1.3.11). Catalysed by fructose-1,6-bisphosphatase II: glpX (B9T62_00080).
* L-2-Aminoadipate <=> 2-Oxoadipate. L-2-Aminoadipate + 2-Oxoglutarate <=> 2-Oxoadipate + L-Glutamate (R01939, EC 2.6.1.39). Catalysed by 2-aminoadipate transaminase: B9T62_04260, B9T62_24015, B9T62_24880.
* 2-Oxoadipate <=> Glutaryl-CoA. 2-Oxoadipate + CoA + NAD+ <=> Glutaryl-CoA + CO2 + NADH + H+ (R01933, EC 1.2.1.-). Catalysed by dihydrolipoyl dehydrogenase: lpdA; 2-oxoglutarate dehydrogenase E2 component (dihydrolipoamide succinyltransferase): B9T62_33920.
* Deacetylcephalosporin C <=> Cephalosporin C. Cephalosporin C + H2O <=> Deacetylcephalosporin C + Acetate (R03062, EC 3.1.1.41). Catalysed by cephalosporin-C deacetylase: B9T62_03565, B9T62_08405.
* Indole <=> L-Tryptophan. L-Serine + Indole <=> L-Tryptophan + H2O (R00674, EC 4.2.1.20). Catalysed by tryptophan synthase alpha chain: B9T62_20150; tryptophan synthase beta chain: trpB; tryptophan synthase beta chain: B9T62_36455.
* meso-2,6-Diaminoheptanedioate <=> L-2-Amino-6-oxoheptanedioate. meso-2,6-Diaminoheptanedioate + NADP+ + H2O <=> L-2-Amino-6-oxoheptanedioate + Ammonia + NADPH + H+ (R02755, EC 1.4.1.16). Catalysed by diaminopimelate dehydrogenase: B9T62_10550.
* Urea-1-carboxylate <=> CO2. Urea-1-carboxylate + H2O <=> 2 CO2 + 2 Ammonia (R00005, EC 3.5.1.54). Catalysed by allophanate hydrolase: atzF (B9T62_31030).
* L-Arginine <=> Agmatine. L-Arginine <=> Agmatine + CO2 (R00566, EC 4.1.1.19). Catalysed by arginine decarboxylase: B9T62_09490.
* Agmatine <=> N-Carbamoylputrescine. Agmatine + H2O <=> N-Carbamoylputrescine + Ammonia (R01416, EC 3.5.3.12). Catalysed by agmatine deiminase: B9T62_33780.
* Agmatine <=> N1-[(S)-3-amino-3-carboxypropyl]agmatine. N1-[(S)-3-amino-3-carboxypropyl]agmatine + NADP+ + H2O <=> Agmatine + L-Aspartate 4-semialdehyde + NADPH + H+ (R13291, EC 1.5.1.55). Catalysed by carboxyaminopropylagmatine dehydrogenase: B9T62_06580.
* N1-[(S)-3-amino-3-carboxypropyl]agmatine <=> N1-(3-Aminopropyl)agmatine. N1-[(S)-3-amino-3-carboxypropyl]agmatine <=> N1-(3-Aminopropyl)agmatine + CO2 (R13284, EC 4.1.1.127). Catalysed by carboxyaminopropylagmatine decarboxylase: nspC (B9T62_06585).
* Prephenate <=> 3-(4-Hydroxyphenyl)pyruvate. Prephenate + NAD+ <=> 3-(4-Hydroxyphenyl)pyruvate + CO2 + NADH + H+ (R01728, EC 1.3.1.12). Catalysed by prephenate dehydrogenase: B9T62_20140.
* Isocitrate <=> Oxalosuccinate. Isocitrate + NADP+ <=> Oxalosuccinate + NADPH + H+ (R01899, EC 1.1.1.42). Catalysed by isocitrate dehydrogenase: B9T62_05540.
* Oxalosuccinate <=> 2-Oxoglutarate. Oxalosuccinate <=> 2-Oxoglutarate + CO2 (R00268, EC 1.1.1.42). Catalysed by isocitrate dehydrogenase: B9T62_05540.
* (S)-Malate <=> Oxaloacetate. (S)-Malate + Quinone <=> Oxaloacetate + Hydroquinone (R00361, EC 1.1.5.4). Catalysed by malate dehydrogenase (quinone): mqo (B9T62_31020).
* (S)-Malate <=> Fumarate. (S)-Malate <=> Fumarate + H2O (R01082, EC 4.2.1.2). Catalysed by fumarate hydratase, class I: B9T62_05625.
* D-Glucose 1-phosphate <=> alpha-D-Glucose 6-phosphate (R00959, EC 5.4.2.2). Catalysed by phosphoglucomutase: B9T62_29455.
* alpha-D-Glucose 6-phosphate <=> beta-D-Glucose 6-phosphate (R02739, EC 5.3.1.9). Catalysed by glucose-6-phosphate isomerase: B9T62_01330.
* beta-D-Glucose 6-phosphate <=> D-Glucono-1,5-lactone 6-phosphate. beta-D-Glucose 6-phosphate + NADP+ <=> D-Glucono-1,5-lactone 6-phosphate + NADPH + H+ (R02736, EC 1.1.1.363, 1.1.1.49). Catalysed by glucose-6-phosphate 1-dehydrogenase: B9T62_02345, B9T62_26825.
* D-Glucono-1,5-lactone 6-phosphate <=> 6-Phospho-D-gluconate. D-Glucono-1,5-lactone 6-phosphate + H2O <=> 6-Phospho-D-gluconate (R02035, EC 3.1.1.31). Catalysed by 6-phosphogluconolactonase: B9T62_10005, B9T62_34225.
* 6-Phospho-D-gluconate <=> D-Ribulose 5-phosphate. 6-Phospho-D-gluconate + NADP+ <=> D-Ribulose 5-phosphate + CO2 + NADPH + H+ (R01528, EC 1.1.1.44). Catalysed by 6-phosphogluconate dehydrogenase: B9T62_02335, B9T62_09510, gnd (B9T62_32850).
* 6-Phospho-D-gluconate <=> D-Ribulose 5-phosphate. 6-Phospho-D-gluconate + NAD+ <=> D-Ribulose 5-phosphate + CO2 + NADH + H+ (R10221, EC 1.1.1.343). Catalysed by 6-phosphogluconate dehydrogenase: B9T62_02335, B9T62_09510, gnd.
* beta-D-Glucose 6-phosphate <=> D-Glucono-1,5-lactone 6-phosphate. beta-D-Glucose 6-phosphate + NAD+ <=> D-Glucono-1,5-lactone 6-phosphate + NADH + H+ (R10907, EC 1.1.1.363). Catalysed by glucose-6-phosphate 1-dehydrogenase: B9T62_02345, B9T62_26825.
* alpha-D-Glucose 6-phosphate <=> beta-D-Fructose 6-phosphate (R02740, EC 5.3.1.9). Catalysed by glucose-6-phosphate isomerase: B9T62_01330.
* alpha-D-Glucose 6-phosphate <=> D-Fructose 6-phosphate (R13199, EC 5.3.1.9). Catalysed by glucose-6-phosphate isomerase: B9T62_01330.
* D-Glucose 1-phosphate <=> D-Glucose 6-phosphate (R08639, EC 5.4.2.2). Catalysed by phosphoglucomutase: B9T62_29455.
* D-Glucose 6-phosphate <=> D-Glucose. ATP + D-Glucose <=> ADP + D-Glucose 6-phosphate (R00299, EC 2.7.1.2). Catalysed by glucokinase: B9T62_02260, B9T62_11390, B9T62_22545, B9T62_32955.
* D-Gluconic acid <=> 6-Phospho-D-gluconate. ATP + D-Gluconic acid <=> ADP + 6-Phospho-D-gluconate (R01737, EC 2.7.1.12). Catalysed by gluconokinase: gntK (B9T62_32840).
* D-Glucose 6-phosphate <=> D-Fructose 6-phosphate (R00771, EC 5.3.1.9). Catalysed by glucose-6-phosphate isomerase: B9T62_01330.
* 1D-myo-Inositol 3-phosphate <=> myo-Inositol. 1D-myo-Inositol 3-phosphate + H2O <=> myo-Inositol + Orthophosphate (R01187, EC 3.1.3.25). Catalysed by myo-inositol-1(or 4)-monophosphatase: B9T62_35350.
* myo-Inositol <=> 2,4,6/3,5-Pentahydroxycyclohexanone. myo-Inositol + NAD+ <=> 2,4,6/3,5-Pentahydroxycyclohexanone + NADH + H+ (R01183, EC 1.1.1.18). Catalysed by myo-inositol 2-dehydrogenase / D-chiro-inositol 1-dehydrogenase: B9T62_29905, iolG (B9T62_31155).
* Starch <=> D-Glucose 1-phosphate. Starch + Orthophosphate <=> Amylose + D-Glucose 1-phosphate (R02111, EC 2.4.1.1). Catalysed by glycogen phosphorylase: B9T62_35170, B9T62_37325; pullulanase: pulA (B9T62_03715), pulA (B9T62_33755).
* Starch <=> Maltose + Dextrin. Starch <=> Dextrin + Maltose (R02112, EC 3.2.1.1, 3.2.1.133). Catalysed by alpha-amylase: B9T62_30125; cyclomaltodextrinase / maltogenic alpha-amylase / neopullulanase: B9T62_04390, B9T62_04815, B9T62_14405, B9T62_26445.
* Maltodextrin <=> Maltose. Maltodextrin + H2O <=> Maltose (R11262, EC 3.2.1.1, 3.2.1.133). Catalysed by alpha-amylase: B9T62_30125; cyclomaltodextrinase / maltogenic alpha-amylase / neopullulanase: B9T62_04390, B9T62_04815, B9T62_14405, B9T62_26445.
* L-Homoserine <=> O-Succinyl-L-homoserine. Succinyl-CoA + L-Homoserine <=> CoA + O-Succinyl-L-homoserine (R01777, EC 2.3.1.46). Catalysed by homoserine O-acetyltransferase/O-succinyltransferase: B9T62_06780, B9T62_13155; homoserine O-succinyltransferase/O-acetyltransferase: B9T62_04110.
* O-Succinyl-L-homoserine <=> Succinate + L-Cystathionine. O-Succinyl-L-homoserine + L-Cysteine <=> L-Cystathionine + Succinate (R03260, EC 2.5.1.48). Catalysed by cystathionine gamma-synthase: B9T62_04115.
* Succinate <=> Succinyl-CoA. ATP + Succinate + CoA <=> ADP + Orthophosphate + Succinyl-CoA (R00405, EC 6.2.1.5). Catalysed by succinyl-CoA synthetase alpha subunit: B9T62_16655; succinyl-CoA synthetase beta subunit: B9T62_16660.
* Succinate <=> Fumarate. Quinone + Succinate <=> Hydroquinone + Fumarate (R02164, EC 1.3.5.1). Catalysed by succinate dehydrogenase flavoprotein subunit: B9T62_26075; succinate dehydrogenase iron-sulfur subunit: B9T62_26070; succinate dehydrogenase cytochrome b subunit: B9T62_26080.
* L-Threonine <=> 2-Oxobutanoate. L-Threonine <=> 2-Oxobutanoate + Ammonia (R00996, EC 4.3.1.19). Catalysed by threonine dehydratase: B9T62_35635.
* Fe-coproporphyrin III <=> Coproporphyrin III. Fe-coproporphyrin III + 2 H+ <=> Coproporphyrin III + Fe2+ (R11329, EC 4.99.1.9). Catalysed by protoporphyrin/coproporphyrin ferrochelatase: B9T62_02055, B9T62_07400.
* Aminofructose 6-phosphate <=> Iminoerythrose 4-phosphate. Aminofructose 6-phosphate + D-Ribose 5-phosphate <=> Iminoerythrose 4-phosphate + Sedoheptulose 7-phosphate (R06590, EC 2.2.1.1). Catalysed by transketolase: tkt, B9T62_02380, B9T62_02385.
* AMP <=> ADP. ATP + AMP <=> 2 ADP (R00127, EC 2.7.4.3). Catalysed by adenylate kinase: B9T62_28545.
* IMP <=> 1-(5'-Phosphoribosyl)-5-formamido-4-imidazolecarboxamide. IMP + H2O <=> 1-(5'-Phosphoribosyl)-5-formamido-4-imidazolecarboxamide (R01127, EC 3.5.4.10). Catalysed by phosphoribosylaminoimidazolecarboxamide formyltransferase / IMP cyclohydrolase: B9T62_35590.
* IMP <=> Xanthosine 5'-phosphate. IMP + NAD+ + H2O <=> Xanthosine 5'-phosphate + NADH + H+ (R01130, EC 1.1.1.205). Catalysed by IMP dehydrogenase: B9T62_25210, B9T62_32520.
* Xanthosine 5'-phosphate <=> Xanthine. Xanthosine 5'-phosphate + Diphosphate <=> Xanthine + 5-Phospho-alpha-D-ribose 1-diphosphate (R02142, EC 2.4.2.22, 2.4.2.8). Catalysed by hypoxanthine phosphoribosyltransferase: hpt (B9T62_25215), hpt (B9T62_32410); xanthine phosphoribosyltransferase: B9T62_07665, B9T62_30420, B9T62_34895.
* Xanthosine 5'-phosphate <=> Xanthosine. Xanthosine 5'-phosphate + H2O <=> Xanthosine + Orthophosphate (R02719, EC 3.1.3.5). Catalysed by 5'-nucleotidase: B9T62_04565; 2',3'-cyclic-nucleotide 2'-phosphodiesterase / 3'-nucleotidase / 5'-nucleotidase: B9T62_33250.
* Xanthosine <=> Xanthine. Xanthosine + Orthophosphate <=> Xanthine + alpha-D-Ribose 1-phosphate (R02297, EC 2.4.2.1). Catalysed by purine-nucleoside phosphorylase: B9T62_21015; purine-nucleoside phosphorylase: deoD (B9T62_13465); purine/pyrimidine-nucleoside phosphorylase: B9T62_01315.
* L-Asparagine <=> L-Aspartate. L-Asparagine + H2O <=> L-Aspartate + Ammonia (R00485, EC 3.5.1.1). Catalysed by L-asparaginase: B9T62_19530.
* Sulfate <=> Adenylyl sulfate. ATP + Sulfate <=> Diphosphate + Adenylyl sulfate (R00529, EC 2.7.7.4). Catalysed by sulfate adenylyltransferase: sat (B9T62_28445).
* L-Asparagine <=> L-Aspartate. ATP + L-Aspartate + L-Glutamine + H2O <=> AMP + Diphosphate + L-Asparagine + L-Glutamate (R00578, EC 6.3.5.4). Catalysed by asparagine synthase (glutamine-hydrolysing): asnB (B9T62_25480).
* (S)-Lactate <=> Pyruvate. (S)-Lactate + NAD+ <=> Pyruvate + NADH + H+ (R00703, EC 1.1.1.27). Catalysed by L-lactate dehydrogenase: B9T62_13900, B9T62_34165.
* Ethanol <=> Acetaldehyde. Ethanol + NADP+ <=> Acetaldehyde + NADPH + H+ (R00746, EC 1.1.1.2). Catalysed by alcohol dehydrogenase (NADP+): B9T62_02795.
* Ethanol <=> Acetaldehyde. Ethanol + NAD+ <=> Acetaldehyde + NADH + H+ (R00754, EC 1.1.1.1). Catalysed by acetaldehyde dehydrogenase / alcohol dehydrogenase: B9T62_21575.
* 5-Phosphoribosylamine <=> 5-Phospho-alpha-D-ribose 1-diphosphate. 5-Phosphoribosylamine + Diphosphate + L-Glutamate <=> L-Glutamine + 5-Phospho-alpha-D-ribose 1-diphosphate + H2O (R01072, EC 2.4.2.14). Catalysed by amidophosphoribosyltransferase: B9T62_35570.
* L-Leucine <=> 4-Methyl-2-oxopentanoate. L-Leucine + H2O + NAD+ <=> 4-Methyl-2-oxopentanoate + Ammonia + NADH + H+ (R01088, EC 1.4.1.9). Catalysed by leucine dehydrogenase: B9T62_38010.
* L-Leucine <=> 4-Methyl-2-oxopentanoate. L-Leucine + 2-Oxoglutarate <=> 4-Methyl-2-oxopentanoate + L-Glutamate (R01090, EC 2.6.1.42). Catalysed by branched-chain amino acid aminotransferase: ilvE.
* Butanoyl-CoA <=> Crotonoyl-CoA. Butanoyl-CoA + NAD+ <=> Crotonoyl-CoA + NADH + H+ (R01171, EC 1.3.1.44). Catalysed by enoyl-[acyl-carrier protein] reductase / trans-2-enoyl-CoA reductase (NAD+): B9T62_24795.
* alpha-D-Glucose <=> beta-D-Glucose (R01602, EC 5.1.3.3). Catalysed by aldose 1-epimerase: B9T62_09940, B9T62_26370.
* beta-D-Glucose <=> beta-D-Glucose 6-phosphate. ATP + beta-D-Glucose <=> ADP + beta-D-Glucose 6-phosphate (R01600, EC 2.7.1.2). Catalysed by glucokinase: B9T62_02260, B9T62_11390, B9T62_22545, B9T62_32955.
* Apo-[acyl-carrier protein] <=> Acyl-carrier protein. CoA + Apo-[acyl-carrier protein] <=> Adenosine 3',5'-bisphosphate + Acyl-carrier protein (R01625, EC 2.7.8.7). Catalysed by holo-[acyl-carrier protein] synthase: acpS (B9T62_35245).
* alpha-D-Glucose <=> alpha-D-Glucose 6-phosphate. ATP + alpha-D-Glucose <=> ADP + alpha-D-Glucose 6-phosphate (R01786, EC 2.7.1.2). Catalysed by glucokinase: B9T62_02260, B9T62_11390, B9T62_22545, B9T62_32955.
* N-Acetylornithine <=> N-Acetyl-L-glutamate 5-semialdehyde. N-Acetylornithine + 2-Oxoglutarate <=> N-Acetyl-L-glutamate 5-semialdehyde + L-Glutamate (R02283, EC 2.6.1.11). Catalysed by acetylornithine/N-succinyldiaminopimelate aminotransferase: B9T62_29215.
* Bilirubin beta-diglucuronide <=> D-Urobilinogen. Bilirubin beta-diglucuronide + 2 H2O + 3 Reduced acceptor <=> D-Urobilinogen + 2 D-Glucuronate + 3 Acceptor (R04979, EC 3.2.1.31). Catalysed by beta-glucuronidase: B9T62_13000, B9T62_19875.
* Prunasin <=> Mandelonitrile. Prunasin + H2O <=> Mandelonitrile + D-Glucose (R02558, EC 3.2.1.21). Catalysed by beta-glucosidase: B9T62_03165, B9T62_06335, B9T62_19880, B9T62_22310, B9T62_24770, B9T62_27645, B9T62_33200, B9T62_37195.
* (R,R)-Butane-2,3-diol <=> (R)-Acetoin. (R,R)-Butane-2,3-diol + NAD+ <=> (R)-Acetoin + NADH + H+ (R02946, EC 1.1.1.4). Catalysed by (R,R)-butanediol dehydrogenase / meso-butanediol dehydrogenase / diacetyl reductase: B9T62_23110; meso-butanediol dehydrogenase / (S,S)-butanediol dehydrogenase / diacetyl reductase: B9T62_01370.
* Prunasin <=> Amygdalin. Prunasin + D-Glucose <=> Amygdalin + H2O (R02985, EC 3.2.1.21). Catalysed by beta-glucosidase: B9T62_03165, B9T62_06335, B9T62_19880, B9T62_22310, B9T62_24770, B9T62_27645, B9T62_33200, B9T62_37195.
* Links (S)-2-Methylbutanoyl-CoA and CoA. (S)-2-Methylbutanoyl-CoA + Enzyme N6-(dihydrolipoyl)lysine <=> CoA + [Dihydrolipoyllysine-residue (2-methylpropanoyl)transferase] S-(2-methylbutanoyl)dihydrolipoyllysine (R03174, EC 2.3.1.168). Catalysed by 2-oxoisovalerate dehydrogenase E2 component (dihydrolipoyl transacylase): B9T62_21075.
* (S,S)-Butane-2,3-diol <=> (S)-Acetoin. (S,S)-Butane-2,3-diol + NAD+ <=> (S)-Acetoin + NADH + H+ (R03707, EC 1.1.1.76). Catalysed by meso-butanediol dehydrogenase / (S,S)-butanediol dehydrogenase / diacetyl reductase: B9T62_01370.
* 5-Phosphoribosylamine <=> 5'-Phosphoribosylglycinamide. ATP + 5-Phosphoribosylamine + Glycine <=> ADP + Orthophosphate + 5'-Phosphoribosylglycinamide (R04144, EC 6.3.4.13). Catalysed by phosphoribosylamine---glycine ligase: B9T62_35595.
* 5'-Phosphoribosylglycinamide <=> 5'-Phosphoribosyl-N-formylglycinamide. 10-Formyltetrahydrofolate + 5'-Phosphoribosylglycinamide <=> Tetrahydrofolate + 5'-Phosphoribosyl-N-formylglycinamide (R04325, EC 2.1.2.2). Catalysed by phosphoribosylglycinamide formyltransferase 1: B9T62_35585.
* 5'-Phosphoribosyl-N-formylglycinamide <=> 2-(Formamido)-N1-(5'-phosphoribosyl)acetamidine. ATP + 5'-Phosphoribosyl-N-formylglycinamide + L-Glutamine + H2O <=> ADP + Orthophosphate + 2-(Formamido)-N1-(5'-phosphoribosyl)acetamidine + L-Glutamate (R04463, EC 6.3.5.3). Catalysed by phosphoribosylformylglycinamidine synthase subunit PurS: B9T62_35555; phosphoribosylformylglycinamidine synthase subunit PurQ / glutaminase: B9T62_35560; phosphoribosylformylglycinamidine synthase subunit PurL: B9T62_35565.
* 2-(Formamido)-N1-(5'-phosphoribosyl)acetamidine <=> Aminoimidazole ribotide. ATP + 2-(Formamido)-N1-(5'-phosphoribosyl)acetamidine <=> ADP + Orthophosphate + Aminoimidazole ribotide (R04208, EC 6.3.3.1). Catalysed by phosphoribosylformylglycinamidine cyclo-ligase: B9T62_35580.
* Aminoimidazole ribotide <=> 5-Carboxyamino-1-(5-phospho-D-ribosyl)imidazole. ATP + Aminoimidazole ribotide + HCO3- <=> ADP + Orthophosphate + 5-Carboxyamino-1-(5-phospho-D-ribosyl)imidazole (R07404, EC 6.3.4.18). Catalysed by 5-(carboxyamino)imidazole ribonucleotide synthase: B9T62_35540.
* 5-Carboxyamino-1-(5-phospho-D-ribosyl)imidazole <=> 1-(5-Phospho-D-ribosyl)-5-amino-4-imidazolecarboxylate (R07405, EC 5.4.99.18). Catalysed by 5-(carboxyamino)imidazole ribonucleotide mutase: purE (B9T62_35535).
* 1-(5-Phospho-D-ribosyl)-5-amino-4-imidazolecarboxylate <=> 1-(5'-Phosphoribosyl)-5-amino-4-(N-succinocarboxamide)-imidazole. ATP + 1-(5-Phospho-D-ribosyl)-5-amino-4-imidazolecarboxylate + L-Aspartate <=> ADP + Orthophosphate + 1-(5'-Phosphoribosyl)-5-amino-4-(N-succinocarboxamide)-imidazole (R04591, EC 6.3.2.6). Catalysed by phosphoribosylaminoimidazole-succinocarboxamide synthase: B9T62_35550.
* 1-(5'-Phosphoribosyl)-5-amino-4-(N-succinocarboxamide)-imidazole <=> 1-(5'-Phosphoribosyl)-5-amino-4-imidazolecarboxamide. 1-(5'-Phosphoribosyl)-5-amino-4-(N-succinocarboxamide)-imidazole <=> Fumarate + 1-(5'-Phosphoribosyl)-5-amino-4-imidazolecarboxamide (R04559, EC 4.3.2.2). Catalysed by adenylosuccinate lyase: B9T62_35545.
* 1-(5'-Phosphoribosyl)-5-amino-4-imidazolecarboxamide <=> 1-(5'-Phosphoribosyl)-5-formamido-4-imidazolecarboxamide. 10-Formyltetrahydrofolate + 1-(5'-Phosphoribosyl)-5-amino-4-imidazolecarboxamide <=> Tetrahydrofolate + 1-(5'-Phosphoribosyl)-5-formamido-4-imidazolecarboxamide (R04560, EC 2.1.2.3). Catalysed by phosphoribosylaminoimidazolecarboxamide formyltransferase / IMP cyclohydrolase: B9T62_35590.
* 5'-Phosphoribosylglycinamide <=> 5'-Phosphoribosyl-N-formylglycinamide. Formate + ATP + 5'-Phosphoribosylglycinamide <=> ADP + Orthophosphate + 5'-Phosphoribosyl-N-formylglycinamide (R06974, EC 6.3.1.21). Catalysed by phosphoribosylglycinamide formyltransferase 2: B9T62_19815.
* 2-Octaprenyl-6-methoxy-1,4-benzoquinone <=> 2-Octaprenyl-3-methyl-6-methoxy-1,4-benzoquinone. 2-Octaprenyl-6-methoxy-1,4-benzoquinone + S-Adenosyl-L-methionine <=> 2-Octaprenyl-3-methyl-6-methoxy-1,4-benzoquinone + S-Adenosyl-L-homocysteine (R04990). Catalysed by demethylmenaquinone methyltransferase / 2-methoxy-6-polyprenyl-1,4-benzoquinol methylase: B9T62_20225.
* meso-2,3-Butanediol <=> (S)-Acetoin. meso-2,3-Butanediol + NAD+ <=> (S)-Acetoin + NADH + H+ (R10504, EC 1.1.1.-). Catalysed by (R,R)-butanediol dehydrogenase / meso-butanediol dehydrogenase / diacetyl reductase: B9T62_23110.
* meso-2,3-Butanediol <=> (R)-Acetoin. meso-2,3-Butanediol + NAD+ <=> (R)-Acetoin + NADH + H+ (R10505, EC 1.1.1.-). Catalysed by meso-butanediol dehydrogenase / (S,S)-butanediol dehydrogenase / diacetyl reductase: B9T62_01370.
* Links Sinigrin and Sinigrin-6-phosphate. Sinigrin + Protein N(pi)-phospho-L-histidine <=> Sinigrin-6-phosphate + Protein histidine (R13791, EC 2.7.1.-). Catalysed by beta-glucoside PTS system EIICBA component: B9T62_02490, B9T62_02610, B9T62_04515, B9T62_04795, B9T62_06450, B9T62_08015, B9T62_34130.
* UDP-glucose <=> D-Glucose 1-phosphate. UTP + D-Glucose 1-phosphate <=> Diphosphate + UDP-glucose (R00289, EC 2.7.7.9). Catalysed by UTP--glucose-1-phosphate uridylyltransferase: galU (B9T62_29010), galU (B9T62_38120).
* D-Fructose <=> D-Fructose 6-phosphate. ATP + D-Fructose <=> ADP + D-Fructose 6-phosphate (R00760, EC 2.7.1.4). Catalysed by fructokinase: B9T62_02945, B9T62_04085.
* Sucrose <=> D-Fructose. Sucrose + H2O <=> D-Fructose + D-Glucose (R00801, EC 3.2.1.20, 3.2.1.26). Catalysed by alpha-glucosidase: B9T62_34855; beta-fructofuranosidase: B9T62_10780.
* (S)-3-Methyl-2-oxopentanoic acid + Enzyme N6-(lipoyl)lysine <=> [Dihydrolipoyllysine-residue (2-methylpropanoyl)transferase] S-(2-methylbutanoyl)dihydrolipoyllysine + CO2 (R04225, EC 1.2.4.4). Catalysed by 2-oxoisovalerate dehydrogenase E1 component subunit alpha: B9T62_21085; 2-oxoisovalerate dehydrogenase E1 component subunit beta: B9T62_21080.
* Enzyme N6-(dihydrolipoyl)lysine + NAD+ <=> Enzyme N6-(lipoyl)lysine + NADH + H+ (R07618, EC 1.8.1.4). Catalysed by dihydrolipoyl dehydrogenase: lpdA.
* Sinigrin-6-phosphate + H2O <=> Allyl isothiocyanate + Sulfate + D-Glucose 6-phosphate (R13792, EC 3.2.1.86). Catalysed by 6-phospho-beta-glucosidase: B9T62_02495, B9T62_02605, B9T62_04520, B9T62_06455, B9T62_08020, B9T62_12675, B9T62_22375, B9T62_34140.

Other genes on the map:
* B9T62_08575: pyruvate, phosphate dikinase [K01006; EC 2.7.9.1]
* B9T62_11200: phosphate acyltransferase [K03621; EC 2.3.1.274]
* aguB (B9T62_33785): N-carbamoylputrescine amidase [K12251; EC 3.5.1.53]

Modules complete in this genome:
* Lysine biosynthesis, DAP aminotransferase pathway, aspartate => lysine (M00527)
* Valine/isoleucine biosynthesis, pyruvate => valine / 2-oxobutanoate => isoleucine (M00019)
* Cysteine biosynthesis, serine => cysteine (M00021)
* Shikimate pathway, phosphoenolpyruvate + erythrose-4P => chorismate (M00022)
* Riboflavin biosynthesis, plants and bacteria, GTP => riboflavin/FMN/FAD (M00125)
* C10-C20 isoprenoid biosynthesis, bacteria (M00364)
* Histidine biosynthesis, PRPP => histidine (M00026)
* Pantothenate biosynthesis, valine/L-aspartate => pantothenate (M00119)
* Threonine biosynthesis, aspartate => homoserine => threonine (M00018)
* C5 isoprenoid biosynthesis, non-mevalonate pathway (M00096)
* Leucine biosynthesis, 2-oxoisovalerate => 2-oxoisocaproate (M00432)
* dTDP-L-Rha biosynthesis, Glc-1P => dTDP-L-Rha (M00793)
